Lysine biosynthesis in Streptococcus pyogenes
Subsystem of 1314.999 (emmamglass/Bacterial_Pathogens_GENRE_Database), a genome-scale metabolic model of Streptococcus pyogenes. It holds 4 reactions and 8 genes.
The model file names no subsystems; reactions are grouped by the subsystem or pathway that their identifiers have in BiGG, VMH, KEGG or MetaCyc, so a group may be only a fragment of its pathway.
Identifiers like spyo:STAB901_06050 are KEGG genes, often of other species, which seem to stand in for this genome's matching genes.

1. UDP-N-acetylmuramoyl-L-alanyl-D-glutamyl-meso-2,6-diaminopimeloyl-D-alanyl-D-alanine synthetase, EC 6.3.2.10, 6.3.2.15
   Ala-Ala + UDP-N-acetylmuramoyl-L-alanyl-D-gamma-glutamyl-meso-2-6-diaminopimelate + ATP <-> UDP-N-acetylmuramoyl-L-alanyl-D-glutamyl-6-carboxy-L-lysyl-D-alanyl- D-alanine + ADP + Phosphate + H+  (cytosol)
   Genes: spyo:STAB901_06050 or halk:CUU95_12670 or slac:SKTS_14590

2. 2-Aminoadipic Aminotransferase, EC 2.6.1.39
   L-2-Aminoadipate + 2-Oxoglutarate <-> 2-Oxoadipate + L-Glutamate  (cytosol)
   Genes: cfm:BJL90_12675 or hhl:Halha_1641 or psor:RSJ16_02955

3. N-Succinyl-LL-2,6-diaminoheptanedioate amidohydrolase, EC 3.5.1.18
   N-Succinyl-L-2,6-diaminopimelate + H2O <-> LL-2,6-Diaminopimelate + Succinate  (cytosol)
   Genes: seu:SEQ_0601 or stc:str1127

4. DAP-decarboxylase, EC 4.1.1.20
   meso-2,6-Diaminopimelate + H+ -> CO2 + L-Lysine  (cytosol)

Genes: spyo:STAB901_06050, halk:CUU95_12670, slac:SKTS_14590, cfm:BJL90_12675, hhl:Halha_1641, psor:RSJ16_02955, seu:SEQ_0601, stc:str1127